One subsystem of Eubacterium_ramulus_ATCC_29099_SEED_model (Waschina/gapseqEval), a genome-scale metabolic model of Eubacterium ramulus ATCC 29099: 11 reactions and 8 genes.
The model file names no subsystems; reactions are grouped by the subsystem or pathway that their identifiers have in BiGG, VMH, KEGG or MetaCyc, so a group may be only a fragment of its pathway.

reaction | equation | compartment | EC | gene rule | PMID
ATP 2 amino 4 hydroxy 6 hydroxymethyl 7 8 dihydropteridine 6 pyrophosphotransferase | ATP + 6-hydroxymethyl dihydropterin ⇌ AMP + H+ + 2-Amino-4-hydroxy-6-hydroxymethyl-7-8-dihydropteridinediphosphate | cytosol_0 | 2.7.6.3 | fig|1256908.6.peg.2170 | -
2 amino 4 hydroxy 6 hydroxymethyl 7 8 dihydropteridine diphosphate 4 aminobenzoate 2 amino 4 hydroxydihydropteridine 6 methenyltransferase | ABEE + 2-Amino-4-hydroxy-6-hydroxymethyl-7-8-dihydropteridinediphosphate → PPi + H+ + Dihydropteroate | cytosol_0 | 2.5.1.15 | fig|1256908.6.peg.2171 or fig|1256908.6.peg.1247 | -
2 amino 4 hydroxy 6 hydroxymethyl 7 8 dihydropteridine 4 aminobenzoate 2 amino 4 hydroxydihydropteridine 6 methenyltransferase | ABEE + 6-hydroxymethyl dihydropterin ⇌ H2O + Dihydropteroate | cytosol_0 | 2.5.1.15 | fig|1256908.6.peg.2171 or fig|1256908.6.peg.1247 | -
7,8-dihydropteroate:L-glutamate ligase (ADP-forming) | ATP + L-Glutamate + Dihydropteroate → ADP + Phosphate + H+ + Dihydrofolate | cytosol_0 | 6.3.2.12, 6.3.2.17 | (fig|1256908.6.peg.2173 or fig|1256908.6.peg.3516) and (fig|1256908.6.peg.2173 or fig|1256908.6.peg.3516) | -
chorismate:L-glutamine aminotransferase | L-Glutamine + Chorismate ⇌ L-Glutamate + ADC | cytosol_0 | 2.6.1.85 | fig|1256908.6.peg.2785 | -
Tetrahydrofolate:L-glutamate gamma-ligase (ADP-forming) | ATP + L-Glutamate + Tetrahydrofolate → ADP + Phosphate + H+ + THF-L-glutamate | cytosol_0 | 6.3.2.17 | (fig|1256908.6.peg.2173 or fig|1256908.6.peg.3516) and (fig|1256908.6.peg.3516 or fig|1256908.6.peg.2173) | -
GTP 8 9 hydrolase | H2O + GTP → Formamidopyrimidine nucleoside triphosphate | cytosol_0 | 3.5.4.16 | fig|1256908.6.peg.2435 | -
formamidopyrimidine nucleoside triphosphate amidohydrolase | H2O + Formamidopyrimidine nucleoside triphosphate ⇌ Formate + H+ + 2,5-Diaminopyrimidine nucleoside triphosphate | cytosol_0 | 3.5.4.16 | fig|1256908.6.peg.2435 | -
2 5 Diaminopyrimidine nucleoside triphosphate mutase | 2,5-Diaminopyrimidine nucleoside triphosphate ⇌ 2,5-Diamino-6-(5'-triphosphoryl-3',4'-trihydroxy-2'-oxopentyl)- amino-4-oxopyrimidine | cytosol_0 | 3.5.4.16 | fig|1256908.6.peg.2435 | -
2 Amino 4 hydroxy 6 erythro 1 2 3 trihydroxypropyl dihydropteridine triphosphate hydrolase | 2,5-Diamino-6-(5'-triphosphoryl-3',4'-trihydroxy-2'-oxopentyl)- amino-4-oxopyrimidine → H2O + 7,8-Dihydroneopterin 3'-triphosphate | cytosol_0 | 3.5.4.16 | fig|1256908.6.peg.2435 | -
2 Amino 4 hydroxy 6 erythro 1 2 3 trihydroxypropyl dihydropteridine triphosphate phosphohydrolase alkaline optimum | 3 H2O + 7,8-Dihydroneopterin 3'-triphosphate → 3 Phosphate + 3 H+ + Dihydroneopterin | cytosol_0 | 3.1.3.1 | fig|1256908.6.peg.58 | -

Genes: fig|1256908.6.peg.2171, fig|1256908.6.peg.1247, fig|1256908.6.peg.2435, fig|1256908.6.peg.2170, fig|1256908.6.peg.58, fig|1256908.6.peg.2785, fig|1256908.6.peg.2173, fig|1256908.6.peg.3516

Subsystem: Folate biosynthesis